iCN718 strain model 470.3044: Pantothenate and CoA biosynthesis
Organism: Acinetobacter baumannii strain 470.3044
11 reactions and 10 genes.

reaction | equation | compartment | EC | gene rule | PMID
ACLS: Acetolactate synthase | H+ + 2 Pyruvate → (S)-2-Acetolactate + CO2 | cytosol | 2.2.1.6 | ABAYE2836 or (ABAYE3239 and ABAYE3240) | -
MOHMT: 3-methyl-2-oxobutanoate hydroxymethyltransferase | 3-Methyl-2-oxobutanoate + H2O + 5,10-Methylenetetrahydrofolate → 2-Dehydropantoate + 5,6,7,8-Tetrahydrofolate | cytosol | 2.1.2.11 | ABAYE3175 | -
DPR: 2-dehydropantoate 2-reductase | 2-Dehydropantoate + H+ + Nicotinamide adenine dinucleotide phosphate - reduced → Nicotinamide adenine dinucleotide phosphate + (R)-Pantoate | cytosol | 1.1.1.169 | ABAYE3238 | -
PBAL: Pantoate---beta-alanine ligase | Beta-Alanine + ATP C10H12N5O13P3 + (R)-Pantoate → AMP C10H12N5O7P + 2 H+ + (R)-Pantothenate + Diphosphate | cytosol | 6.3.2.1 | ABAYE3174 | -
PNTK: Pantothenate kinase | ATP C10H12N5O13P3 + (R)-Pantothenate → D-4'-Phosphopantothenate + ADP C10H12N5O10P2 + H+ | cytosol | 2.7.1.33 | ABAYE3016 | -
PPNCL2: Phosphopantothenate-cysteine ligase | D-4'-Phosphopantothenate + CTP C9H12N3O14P3 + L-Cysteine → N-((R)-4-Phosphopantothenoyl)-L-cysteine + CMP C9H12N3O8P + H+ + Diphosphate | cytosol | 6.3.2.5 | ABAYE0524 | -
PPCDC: Phosphopantothenoylcysteine decarboxylase | N-((R)-4-Phosphopantothenoyl)-L-cysteine + H+ → CO2 + Pantetheine 4'-phosphate | cytosol | 4.1.1.36 | ABAYE0524 | -
PTPATi: Pantetheine-phosphate adenylyltransferase | ATP C10H12N5O13P3 + H+ + Pantetheine 4'-phosphate → Dephospho-CoA + Diphosphate | cytosol | 2.7.7.3 | ABAYE2969 | -
DPCOAK: Dephospho-CoA kinase | ATP C10H12N5O13P3 + Dephospho-CoA → ADP C10H12N5O10P2 + Coenzyme A + H+ | cytosol | 2.7.1.24 | ABAYE3447 | -
APCPT: ATP:pantothenoyl-L-cysteine 4'-phosphotransferase | ATP C10H12N5O13P3 + N-Pantothenoylcysteine → N-((R)-4-Phosphopantothenoyl)-L-cysteine + ADP C10H12N5O10P2 + H+ | cytosol | 2.7.1.33 | ABAYE3016 | -
APNPT: ATP:pantetheine 4'-phosphotransferase | ATP C10H12N5O13P3 + Pantetheine → ADP C10H12N5O10P2 + H+ + Pantetheine 4'-phosphate | cytosol | 2.7.1.33, 2.7.1.34 | ABAYE3016 | -

Genes: ABAYE2836, ABAYE3239, ABAYE3240, ABAYE3175, ABAYE3238, ABAYE3174, ABAYE3016, ABAYE0524, ABAYE2969, ABAYE3447